A KEGG organism pathway
Organism: Chrysemys picta (western painted turtle) (Eukaryotes > Animals > Reptiles > Testudines) (part 4 of 14)
Derived from the reference map by orthology, which does not show that the pathway is active here.

## Reaction sequence 32
(3) 3-Ureidopropionate <=> beta-Alanine. 3-Ureidopropionate + H2O <=> beta-Alanine + CO2 + Ammonia (R00905, EC 3.5.1.6). Catalysed by beta-ureidopropionase: UPB1 (101943174).
(4) New starting compound: Thymine <=> (R)-5,6-Dihydrothymine. (R)-5,6-Dihydrothymine + NADP+ <=> Thymine + NADPH + H+ (R01415, EC 1.3.1.2). Catalysed by dihydropyrimidine dehydrogenase (NADP+): DPYD.
(5) (R)-5,6-Dihydrothymine <=> (R)-3-Ureidoisobutyrate. (R)-5,6-Dihydrothymine + H2O <=> (R)-3-Ureidoisobutyrate (R03055, EC 3.5.2.2). Catalysed by dihydropyrimidinase: DPYS.
(6) (R)-3-Ureidoisobutyrate <=> (R)-3-Amino-2-methylpropanoate. (R)-3-Ureidoisobutyrate + H2O <=> (R)-3-Amino-2-methylpropanoate + CO2 + Ammonia (R04666, EC 3.5.1.6). Catalysed by beta-ureidopropionase: UPB1.

## Reaction sequence 33
(1) [Protein]-L-serine + UDP-N-acetyl-D-galactosamine <=> Tn antigen. UDP-N-acetyl-D-galactosamine + [Protein]-L-serine <=> UDP + Tn antigen (R05907, EC 2.4.1.41). Catalysed by polypeptide N-acetylgalactosaminyltransferase: GALNT10 (101935103), GALNT8 (101937314), GALNT17 (101938067), GALNTL6 (101938656), GALNT7 (101939117), GALNT5 (101939556), GALNT18 (101941144), GALNT15 (101941207), GALNT13 (101941398), GALNT3 (101943370), GALNT2 (101944636), GALNT1 (101947767), GALNT16 (101947889), GALNT9 (101948144), GALNT12 (101948251), GALNT6 (101952155), GALNT14 (101952391), GALNT11 (101952682), GALNT4 (101953732).
(2) Tn antigen <=> Thomsen-Friedenreich antigen. UDP-D-galactose + Tn antigen <=> UDP + Thomsen-Friedenreich antigen (R05908, EC 2.4.1.122). Catalysed by glycoprotein-N-acetylgalactosamine 3-beta-galactosyltransferase: 101931210, C1GALT1 (101942937), 101945118; C1GALT1-specific chaperone 1: C1GALT1C1 (101934734).
(3) Thomsen-Friedenreich antigen <=> (Gal)1 (GalNAc)1 (GlcNAc)1 (Ser/Thr)1. UDP-N-acetyl-D-glucosamine + Thomsen-Friedenreich antigen <=> UDP + G00025 (R05912, EC 2.4.1.102). Catalysed by beta-1,3-galactosyl-O-glycosyl-glycoprotein beta-1,6-N-acetylglucosaminyltransferase: GCNT1 (101952241); N-acetylglucosaminyltransferase 3, mucin type: GCNT3 (101952014); beta-1,6-N-acetylglucosaminyltransferase 4: GCNT4 (101953584).
(4) From the product of step 1: Tn antigen <=> (GalNAc)1 (GlcNAc)1 (Ser/Thr)1. UDP-N-acetyl-D-glucosamine + Tn antigen <=> UDP + G00028 (R05909, EC 2.4.1.147). Catalysed by acetylgalactosaminyl-O-glycosyl-glycoprotein beta-1,3-N-acetylglucosaminyltransferase: 101948298.
(5) (GalNAc)1 (GlcNAc)1 (Ser/Thr)1 <=> (GalNAc)1 (GlcNAc)2 (Ser/Thr)1. UDP-N-acetyl-D-glucosamine + G00028 <=> UDP + G00029 (R05915, EC 2.4.1.148). Catalysed by N-acetylglucosaminyltransferase 3, mucin type: GCNT3.
(6) From the product of step 1: Tn antigen <=> (GalNAc)1 (GlcNAc)1 (Ser/Thr)1. UDP-N-acetyl-D-glucosamine + Tn antigen <=> UDP + G00031 (R05910, EC 2.4.1.102). Catalysed by beta-1,3-galactosyl-O-glycosyl-glycoprotein beta-1,6-N-acetylglucosaminyltransferase: GCNT1.

## Reaction sequence 34
(1) L-Tyrosine <=> 3-(4-Hydroxyphenyl)pyruvate. L-Tyrosine + 2-Oxoglutarate <=> 3-(4-Hydroxyphenyl)pyruvate + L-Glutamate (R00734, EC 2.6.1.1, 2.6.1.5). Catalysed by tyrosine aminotransferase: TAT; aspartate aminotransferase, cytoplasmic: GOT1L1 (101946274), GOT1 (101951211); aspartate aminotransferase, mitochondrial: GOT2 (101953126). Alternatively: L-Tyrosine + H2O + Oxygen <=> 3-(4-Hydroxyphenyl)pyruvate + Ammonia + Hydrogen peroxide (R00729, EC 1.4.3.2). Catalysed by L-amino-acid oxidase: 101935439, 101941085, 101942263, 101942815, 101943090, 101944444.
(2) 3-(4-Hydroxyphenyl)pyruvate <=> Homogentisate. 3-(4-Hydroxyphenyl)pyruvate + Oxygen <=> Homogentisate + CO2 (R02521, EC 1.13.11.27). Catalysed by 4-hydroxyphenylpyruvate dioxygenase: HPD (101937926).
(3) Homogentisate <=> 4-Maleylacetoacetate. Homogentisate + Oxygen <=> 4-Maleylacetoacetate (R02519, EC 1.13.11.5). Catalysed by homogentisate 1,2-dioxygenase: HGD (101936724).
(4) 4-Maleylacetoacetate <=> 4-Fumarylacetoacetate (R03181, EC 5.2.1.2). Catalysed by maleylacetoacetate isomerase: GSTZ1 (101946602).
(5) 4-Fumarylacetoacetate <=> Acetoacetate + Fumarate. Acetoacetate + Fumarate <=> 4-Fumarylacetoacetate + H2O (R01364, EC 3.7.1.2). Catalysed by fumarylacetoacetase: FAH (101936646).

## Reaction sequence 35
(1) GTP <=> Formamidopyrimidine nucleoside triphosphate. GTP + H2O <=> Formamidopyrimidine nucleoside triphosphate (R00428, EC 3.5.4.16). Catalysed by GTP cyclohydrolase IA: GCH1 (101952499), 101953045.
(2) Formamidopyrimidine nucleoside triphosphate <=> 2,5-Diaminopyrimidine nucleoside triphosphate. Formamidopyrimidine nucleoside triphosphate + H2O <=> 2,5-Diaminopyrimidine nucleoside triphosphate + Formate (R05046, EC 3.5.4.16). Catalysed by GTP cyclohydrolase IA: GCH1, 101953045.
(3) 2,5-Diaminopyrimidine nucleoside triphosphate <=> 2,5-Diamino-6-(5'-triphosphoryl-3',4'-trihydroxy-2'-oxopentyl)-amino-4-oxopyrimidine (R05048, EC 3.5.4.16). Catalysed by GTP cyclohydrolase IA: GCH1, 101953045.
(4) 2,5-Diamino-6-(5'-triphosphoryl-3',4'-trihydroxy-2'-oxopentyl)-amino-4-oxopyrimidine <=> 7,8-Dihydroneopterin 3'-triphosphate. 7,8-Dihydroneopterin 3'-triphosphate + H2O <=> 2,5-Diamino-6-(5'-triphosphoryl-3',4'-trihydroxy-2'-oxopentyl)-amino-4-oxopyrimidine (R04639, EC 3.5.4.16). Catalysed by GTP cyclohydrolase IA: GCH1, 101953045.
(5) 7,8-Dihydroneopterin 3'-triphosphate <=> 6-Pyruvoyltetrahydropterin. 7,8-Dihydroneopterin 3'-triphosphate <=> 6-Pyruvoyltetrahydropterin + Triphosphate (R04286, EC 4.2.3.12). Catalysed by 6-pyruvoyltetrahydropterin/6-carboxytetrahydropterin synthase: PTS (101953505).
(6) 6-Pyruvoyltetrahydropterin <=> Tetrahydrobiopterin. Tetrahydrobiopterin + 2 NADP+ <=> 6-Pyruvoyltetrahydropterin + 2 NADPH + 2 H+ (R08208, EC 1.1.1.153). Catalysed by sepiapterin reductase: 101938234, 135983137.

## Reaction sequence 36
(1) UDP <=> dUDP. Reaction R02018 (RRM1, RRM2B, RRM2), as in step 7 of reaction sequence 16.
(2) dUDP <=> dUTP. Reaction R02331 (NME7, NME6, NME3, 101950541, NME1, NME4, AK9), as in step 8 of reaction sequence 16.
(3) dUTP <=> dUMP. dUTP + H2O <=> dUMP + Diphosphate (R02100, EC 3.6.1.23). Catalysed by dUTP diphosphatase: DUT (101947967).
(4) dUMP <=> dTMP. dUMP + 5,10-Methylenetetrahydrofolate <=> Dihydrofolate + dTMP (R02101, EC 2.1.1.45). Catalysed by thymidylate synthase: TYMS (101951532).
(5) dTMP <=> dTDP. ATP + dTMP <=> ADP + dTDP (R02094, EC 2.7.4.9). Catalysed by dTMP kinase: DTYMK (101951523).
(6) dTDP <=> dTTP. ATP + dTDP <=> ADP + dTTP (R02093, EC 2.7.4.6). Catalysed by nucleoside-diphosphate kinase: NME7, NME6, NME3, 101950541, NME1, NME4; adenylate/nucleoside-diphosphate kinase: AK9.

## Reaction sequence 37
(1) Pregnenolone <=> 17alpha-Hydroxypregnenolone. Reaction R03783 (101933089), as in step 1 of reaction sequence 24.
(2) 17alpha-Hydroxypregnenolone <=> Dehydroepiandrosterone. Reaction R08517 (101933089), as in step 2 of reaction sequence 31.
(3) Dehydroepiandrosterone <=> Androstenedione. Reaction R01837 (101946936), as in step 3 of reaction sequence 31.
(4) Androstenedione <=> Testosterone. Testosterone + NAD+ <=> Androstenedione + NADH + H+ (R01836, EC 1.1.1.239, 1.1.1.51). Catalysed by aldo-keto reductase family 1 member C3: 101940524; 17beta-estradiol 17-dehydrogenase / 3alpha(17beta)-hydroxysteroid dehydrogenase (NAD+): HSD17B2 (101941193); 17beta-estradiol 17-dehydrogenase / all-trans-retinol dehydrogenase (NAD+) / 3alpha(17beta)-hydroxysteroid dehydrogenase (NAD+): HSD17B6; 17beta-estradiol 17-dehydrogenase / 3alpha(17beta)-hydroxysteroid dehydrogenase (NAD+) / 3-oxoacyl-[acyl-carrier protein] reductase alpha subunit: HSD17B8 (101936532). Alternatively: Testosterone + NADP+ <=> Androstenedione + NADPH + H+ (R01838, EC 1.1.1.51, 1.1.1.64). Catalysed by aldo-keto reductase family 1 member C3: 101940524; testosterone 17beta-dehydrogenase (NADP+): HSD17B3.
(5) Testosterone <=> Dihydrotestosterone. Dihydrotestosterone + NADP+ <=> Testosterone + NADPH + H+ (R02497, EC 1.3.1.22). Catalysed by 3-oxo-5-alpha-steroid 4-dehydrogenase 1: SRD5A1; 3-oxo-5-alpha-steroid 4-dehydrogenase 2: SRD5A2 (101939421); 3-oxo-5-alpha-steroid 4-dehydrogenase 3 / polyprenol reductase: SRD5A3 (101937467).

## Reaction sequence 38
(1) Ammonia <=> Carbamoyl phosphate. 2 ATP + Ammonia + CO2 + H2O <=> 2 ADP + Orthophosphate + Carbamoyl phosphate (R00149, EC 6.3.4.16). Catalysed by carbamoyl-phosphate synthase (ammonia): CPS1 (101942404).
(2) Carbamoyl phosphate + L-Ornithine <=> L-Citrulline. Carbamoyl phosphate + L-Ornithine <=> Orthophosphate + L-Citrulline (R01398, EC 2.1.3.3). Catalysed by ornithine carbamoyltransferase: OTC (101953966).
(3) L-Citrulline + L-Aspartate <=> N-(L-Arginino)succinate. ATP + L-Citrulline + L-Aspartate <=> AMP + Diphosphate + N-(L-Arginino)succinate (R01954, EC 6.3.4.5). Catalysed by argininosuccinate synthase: ASS1 (101937917).
(4) N-(L-Arginino)succinate <=> L-Arginine + Fumarate. N-(L-Arginino)succinate <=> Fumarate + L-Arginine (R01086, EC 4.3.2.1). Catalysed by argininosuccinate lyase: ASL (101931340).
(5) L-Arginine <=> L-Ornithine + Urea. L-Arginine + H2O <=> L-Ornithine + Urea (R00551, EC 3.5.3.1). Catalysed by arginase: ARG2 (101950638), ARG1 (101953072).

## Reaction sequence 39
(1) IMP <=> Xanthosine 5'-phosphate. IMP + NAD+ + H2O <=> Xanthosine 5'-phosphate + NADH + H+ (R01130, EC 1.1.1.205). Catalysed by IMP dehydrogenase: IMPDH2 (101931487), IMPDH1 (101946763).
(2) Xanthosine 5'-phosphate <=> GMP. ATP + Xanthosine 5'-phosphate + Ammonia <=> AMP + Diphosphate + GMP (R01230, EC 6.3.5.2). Catalysed by GMP synthase (glutamine-hydrolysing): GMPS (101934948). Alternatively: ATP + Xanthosine 5'-phosphate + L-Glutamine + H2O <=> AMP + Diphosphate + GMP + L-Glutamate (R01231, EC 6.3.5.2). Catalysed by GMP synthase (glutamine-hydrolysing): GMPS.
(3) GMP <=> GDP. ATP + GMP <=> ADP + GDP (R00332, EC 2.7.4.8). Catalysed by guanylate kinase: GUK1 (101947358).
(4) GDP <=> GTP. ATP + GDP <=> ADP + GTP (R00330, EC 2.7.4.6). Catalysed by nucleoside-diphosphate kinase: NME7, NME6, NME3, 101950541, NME1, NME4; adenylate/nucleoside-diphosphate kinase: AK9.

## Reaction sequence 40
(1) UMP <=> UDP. ATP + UMP <=> ADP + UDP (R00158, EC 2.7.4.14). Catalysed by UMP-CMP kinase: CMPK1 (101953283); UMP-CMP kinase 2, mitochondrial: CMPK2 (101944522).
(2) UDP <=> UTP. ATP + UDP <=> ADP + UTP (R00156, EC 2.7.4.6). Catalysed by nucleoside-diphosphate kinase: NME7, NME6, NME3, 101950541, NME1, NME4; adenylate/nucleoside-diphosphate kinase: AK9.
(3) UTP <=> CTP. ATP + UTP + Ammonia <=> ADP + Orthophosphate + CTP (R00571, EC 6.3.4.2). Catalysed by CTP synthase: CTPS1 (101937328), CTPS2 (101940986). Alternatively: ATP + UTP + L-Glutamine + H2O <=> ADP + Orthophosphate + CTP + L-Glutamate (R00573, EC 6.3.4.2). Catalysed by CTP synthase: CTPS1, CTPS2.
(4) CTP <=> CDP. ATP + CDP <=> ADP + CTP (R00570, EC 2.7.4.6). Catalysed by nucleoside-diphosphate kinase: NME7, NME6, NME3, 101950541, NME1, NME4; adenylate/nucleoside-diphosphate kinase: AK9.

## Reaction sequence 41
(1) Tetrahydrofolate <=> 5,10-Methylenetetrahydrofolate. 5,10-Methylenetetrahydrofolate + Glycine + H2O <=> Tetrahydrofolate + L-Serine (R00945, EC 2.1.2.1). Catalysed by glycine hydroxymethyltransferase: SHMT2 (101945416), SHMT1 (101948180).
(2) 5,10-Methylenetetrahydrofolate <=> 5,10-Methenyltetrahydrofolate. 5,10-Methylenetetrahydrofolate + NADP+ <=> 5,10-Methenyltetrahydrofolate + NADPH (R01220, EC 1.5.1.5). Catalysed by methylenetetrahydrofolate dehydrogenase (NADP+) / methenyltetrahydrofolate cyclohydrolase / formyltetrahydrofolate synthetase: MTHFD1 (101941983). Alternatively: 5,10-Methylenetetrahydrofolate + NAD+ <=> 5,10-Methenyltetrahydrofolate + NADH (R01218, EC 1.5.1.15). Catalysed by methylenetetrahydrofolate dehydrogenase(NAD+) / 5,10-methenyltetrahydrofolate cyclohydrolase: MTHFD2 (101931359), MTHFD2L (101935770).
(3) 5,10-Methenyltetrahydrofolate <=> 10-Formyltetrahydrofolate. 5,10-Methenyltetrahydrofolate + H2O <=> 10-Formyltetrahydrofolate + H+ (R01655, EC 3.5.4.9). Catalysed by methylenetetrahydrofolate dehydrogenase (NADP+) / methenyltetrahydrofolate cyclohydrolase / formyltetrahydrofolate synthetase: MTHFD1; methylenetetrahydrofolate dehydrogenase(NAD+) / 5,10-methenyltetrahydrofolate cyclohydrolase: MTHFD2, MTHFD2L.
(4) 10-Formyltetrahydrofolate <=> Tetrahydrofolate. Tetrahydrofolate + Formate + ATP <=> ADP + Orthophosphate + 10-Formyltetrahydrofolate (R00943, EC 6.3.4.3). Catalysed by methylenetetrahydrofolate dehydrogenase (NADP+) / methenyltetrahydrofolate cyclohydrolase / formyltetrahydrofolate synthetase: MTHFD1; monofunctional C1-tetrahydrofolate synthase, mitochondrial: MTHFD1L (101936119).

## Reaction sequence 42
(1) L-Tyrosine <=> 3,4-Dihydroxy-L-phenylalanine. L-Tyrosine + Oxygen <=> 3,4-Dihydroxy-L-phenylalanine + H2O (R00731, EC 1.14.18.1). Catalysed by tyrosinase: TYR (101935010). Alternatively: Tetrahydrobiopterin + L-Tyrosine + Oxygen <=> 3,4-Dihydroxy-L-phenylalanine + Dihydrobiopterin + H2O (R01815, EC 1.14.16.2). Catalysed by tyrosine 3-monooxygenase: TH (101937054), 101942670.
(2) 3,4-Dihydroxy-L-phenylalanine <=> Dopamine. 3,4-Dihydroxy-L-phenylalanine <=> Dopamine + CO2 (R02080, EC 4.1.1.28). Catalysed by aromatic-L-amino-acid/L-tryptophan decarboxylase: DDC (101939746).
(3) Dopamine <=> L-Noradrenaline. Dopamine + 2 Ascorbate + Oxygen <=> L-Noradrenaline + 2 Monodehydroascorbate + H2O (R02535, EC 1.14.17.1). Catalysed by dopamine beta-monooxygenase: DBH (101944381).
(4) L-Noradrenaline <=> L-Adrenaline. S-Adenosyl-L-methionine + L-Noradrenaline <=> S-Adenosyl-L-homocysteine + L-Adrenaline (R02533, EC 2.1.1.28). Catalysed by phenylethanolamine N-methyltransferase: PNMT (101947293).

## Reaction sequence 43
(1) Pantothenate <=> D-4'-Phosphopantothenate. ATP + Pantothenate <=> ADP + D-4'-Phosphopantothenate (R03018, EC 2.7.1.33). Catalysed by type II pantothenate kinase: PANK3 (101935653), PANK1 (101940196), PANK2 (101940631).
(2) D-4'-Phosphopantothenate <=> (R)-4'-Phosphopantothenoyl-L-cysteine. ATP + D-4'-Phosphopantothenate + L-Cysteine <=> AMP + Diphosphate + (R)-4'-Phosphopantothenoyl-L-cysteine (R04230, EC 6.3.2.51). Catalysed by phosphopantothenate---cysteine ligase (ATP): PPCS (101937310).
(3) (R)-4'-Phosphopantothenoyl-L-cysteine <=> Pantetheine 4'-phosphate. (R)-4'-Phosphopantothenoyl-L-cysteine <=> Pantetheine 4'-phosphate + CO2 (R03269, EC 4.1.1.36). Catalysed by phosphopantothenoylcysteine decarboxylase: PPCDC (101941813).
(4) Pantetheine 4'-phosphate <=> Dephospho-CoA. ATP + Pantetheine 4'-phosphate <=> Diphosphate + Dephospho-CoA (R03035, EC 2.7.7.3). Catalysed by phosphopantetheine adenylyltransferase / dephospho-CoA kinase: COASY (101934771).
(5) Dephospho-CoA <=> CoA. ATP + Dephospho-CoA <=> ADP + CoA (R00130, EC 2.7.1.24). Catalysed by phosphopantetheine adenylyltransferase / dephospho-CoA kinase: COASY.

## Reaction sequence 44
(1) (Glc)3 (GlcNAc)2 (Man)9 (Asn)1 <=> (Glc)2 (GlcNAc)2 (Man)9 (Asn)1. H2O + G00009 <=> beta-D-Glucose + G00171 (R05979, EC 3.2.1.106). Catalysed by mannosyl-oligosaccharide glucosidase: MOGS (101939841).
(2) (Glc)2 (GlcNAc)2 (Man)9 (Asn)1 <=> (Glc)1 (GlcNAc)2 (Man)9 (Asn)1. H2O + G00171 <=> D-Glucose + G00010 (R05980, EC 3.2.1.207). Catalysed by mannosyl-oligosaccharide alpha-1,3-glucosidase: GANAB (101940992).
(3) (Glc)1 (GlcNAc)2 (Man)9 (Asn)1 <=> (GlcNAc)2 (Man)9 (Asn)1. H2O + G00010 <=> D-Glucose + G00011 (R05981, EC 3.2.1.207). Catalysed by mannosyl-oligosaccharide alpha-1,3-glucosidase: GANAB.
(4) (GlcNAc)2 (Man)9 (Asn)1 <=> (GlcNAc)2 (Man)8 (Asn)1. H2O + G00011 <=> D-Mannose + G10694 (R06722, EC 3.2.1.209). Catalysed by endoplasmic reticulum Man9GlcNAc2 1,2-alpha-mannosidase: MAN1B1 (101947106).
(5) (GlcNAc)2 (Man)8 (Asn)1 <=> (GlcNAc)2 (Man)5 (Asn)1. G10694 + 3 H2O <=> G00012 + 3 D-Mannose (R12479, EC 3.2.1.113). Catalysed by mannosyl-oligosaccharide alpha-1,2-mannosidase: MAN1C1 (101932451), MAN1A2 (101948035), MAN1A1 (101950812).

## Reaction sequence 45 (genes listed for only part of it)
(1) Keratan sulfate <=> (Gal)2 (GlcNAc)2 (S)3. Reaction R07805. No gene is listed for this step.
(2) (Gal)2 (GlcNAc)2 (S)3 <=> (Gal)2 (GlcNAc)2 (S)2. G01945 + H2O <=> G01977 + Sulfate (R07806, EC 3.1.6.4). Catalysed by N-acetylgalactosamine-6-sulfatase: GALNS (101934226).
(3) (Gal)2 (GlcNAc)2 (S)2 <=> (Gal)1 (GlcNAc)2 (S)2. G01977 + H2O <=> G13073 + D-Galactose (R07807, EC 3.2.1.23). Catalysed by beta-galactosidase: GLB1 (101948060).
(4) (Gal)1 (GlcNAc)2 (S)2 <=> (Gal)1 (GlcNAc)2 (S)1. G13073 + H2O <=> G13074 + Sulfate (R07808, EC 3.1.6.14). Catalysed by N-acetylglucosamine-6-sulfatase: 101939844, GNS.
(5) (Gal)1 (GlcNAc)2 (S)1 <=> (Gal)1 (GlcNAc)1 (S)1. G13074 + H2O <=> G01391 + N-Acetyl-D-glucosamine (R07809, EC 3.2.1.52). Catalysed by hexosaminidase: HEXA (101931517), HEXB (101951939).
  Alternative to steps 4-5: (Gal)1 (GlcNAc)2 (S)2 <=> (Gal)1 (GlcNAc)1 (S)1. G13073 + H2O <=> G01391 + N-Acetyl-D-glucosamine 6-sulfate (R07810, EC 3.2.1.52). Catalysed by hexosaminidase: HEXA, HEXB.

## Reaction sequence 46
(1) GTP <=> (8S)-3',8-Cyclo-7,8-dihydroguanosine 5'-triphosphate. GTP + S-Adenosyl-L-methionine + Reduced acceptor <=> (8S)-3',8-Cyclo-7,8-dihydroguanosine 5'-triphosphate + 5'-Deoxyadenosine + L-Methionine + Acceptor (R09394, EC 4.1.99.22). Catalysed by GTP 3',8-cyclase / cyclic pyranopterin monophosphate synthase: MOCS1 (101942006).
(2) (8S)-3',8-Cyclo-7,8-dihydroguanosine 5'-triphosphate <=> Precursor Z. (8S)-3',8-Cyclo-7,8-dihydroguanosine 5'-triphosphate + H2O <=> Precursor Z + Diphosphate (R11372, EC 4.6.1.17). Catalysed by GTP 3',8-cyclase / cyclic pyranopterin monophosphate synthase: MOCS1.
(3) Precursor Z <=> Molybdopterin. Precursor Z + 2 Thiocarboxy-[sulfur-carrier protein] <=> Molybdopterin + 2 Sulfur-carrier protein (R09395, EC 2.8.1.12). Catalysed by molybdopterin synthase catalytic subunit: 101947444.
(4) Molybdopterin <=> Adenylated molybdopterin. ATP + Molybdopterin <=> Diphosphate + Adenylated molybdopterin (R09726, EC 2.7.7.75). Catalysed by gephyrin: GPHN (101952707).
(5) Adenylated molybdopterin <=> Molybdoenzyme molybdenum cofactor. Adenylated molybdopterin + Molybdate <=> Molybdoenzyme molybdenum cofactor + AMP + H2O (R09735, EC 2.10.1.1). Catalysed by gephyrin: GPHN.

## Reaction sequence 47
(1) GMP <=> Guanosine. GMP + H2O <=> Guanosine + Orthophosphate (R01227, EC 3.1.3.5). Catalysed by 5'-nucleotidase: NT5M, 101931885, NT5C, NT5C2, NT5C1B, NT5C1A, NT5DC4, 101953472; 5'-nucleotidase: NT5E.
(2) Guanosine <=> Guanine. Guanosine + Orthophosphate <=> Guanine + alpha-D-Ribose 1-phosphate (R02147, EC 2.4.2.1). Catalysed by purine-nucleoside phosphorylase: PNP; purine-nucleoside/S-methyl-5'-thioadenosine phosphorylase / adenosine deaminase: 101942707.
(3) Guanine <=> Xanthine. Guanine + H2O <=> Xanthine + Ammonia (R01676, EC 3.5.4.3). Catalysed by guanine deaminase: GDA (101934063).
(4) Xanthine <=> Urate. Reaction R02103 (XDH), as in step 7 of reaction sequence 15. Alternatively: Reaction R02107 (XDH), as in step 7 of reaction sequence 15.

## Reaction sequence 48 (genes listed for only part of it)
(1) UDP-N-acetyl-alpha-D-glucosamine <=> N-Acetyl-D-mannosamine. UDP-N-acetyl-alpha-D-glucosamine + H2O <=> N-Acetyl-D-mannosamine + UDP (R00414, EC 3.2.1.183). Catalysed by bifunctional UDP-N-acetylglucosamine 2-epimerase / N-acetylmannosamine kinase: GNE (101938688).
(2) N-Acetyl-D-mannosamine <=> N-Acetyl-D-mannosamine 6-phosphate. ATP + N-Acetyl-D-mannosamine <=> ADP + N-Acetyl-D-mannosamine 6-phosphate (R02705, EC 2.7.1.60). Catalysed by bifunctional UDP-N-acetylglucosamine 2-epimerase / N-acetylmannosamine kinase: GNE.
(3) N-Acetyl-D-mannosamine 6-phosphate <=> N-Acetylneuraminate 9-phosphate. N-Acetylneuraminate 9-phosphate + Orthophosphate <=> N-Acetyl-D-mannosamine 6-phosphate + Phosphoenolpyruvate + H2O (R04435, EC 2.5.1.56, 2.5.1.57). Catalysed by sialic acid synthase: NANS (101940249).
(4) N-Acetylneuraminate 9-phosphate <=> N-Acetylneuraminate. N-Acetylneuraminate 9-phosphate + H2O <=> N-Acetylneuraminate + Orthophosphate (R01805, EC 3.1.3.29). Catalysed by N-acylneuraminate-9-phosphatase: NANP (101940927).
(5) N-Acetylneuraminate <=> CMP-N-acetylneuraminate. CTP + N-Acetylneuraminate <=> Diphosphate + CMP-N-acetylneuraminate (R01117, EC 2.7.7.43). Catalysed by N-acylneuraminate/3-deoxy-D-glycero-D-galacto-nononate cytidylyltransferase: CMAS (101937923).
(6) CMP-N-acetylneuraminate <=> CMP-N-glycoloylneuraminate. Reaction R01115. No gene is listed for this step.

## Reaction sequence 49
(1) Progesterone <=> 17alpha-Hydroxyprogesterone. Progesterone + [Reduced NADPH---hemoprotein reductase] + Oxygen <=> 17alpha-Hydroxyprogesterone + [Oxidized NADPH---hemoprotein reductase] + H2O (R02211, EC 1.14.14.19). Catalysed by steroid 17alpha-monooxygenase / 17alpha-hydroxyprogesterone deacetylase: 101933089.
(2) 17alpha-Hydroxyprogesterone <=> 11-Deoxycortisol. 17alpha-Hydroxyprogesterone + [Reduced NADPH---hemoprotein reductase] + Oxygen <=> 11-Deoxycortisol + [Oxidized NADPH---hemoprotein reductase] + H2O (R03326, EC 1.14.14.16). Catalysed by steroid 21-monooxygenase: 101950331.
(3) 11-Deoxycortisol <=> Cortisol. 11-Deoxycortisol + 2 Reduced ferredoxin + Oxygen + 2 H+ <=> Cortisol + 2 Oxidized ferredoxin + H2O (R02843, EC 1.14.15.4). Catalysed by steroid 11beta-monooxygenase: 101950678.
(4) Cortisol <=> Cortisone. Cortisol + NAD+ <=> Cortisone + NADH + H+ (R02834, EC 1.1.1.-). Catalysed by corticosteroid 11-beta-dehydrogenase isozyme 2: HSD11B2 (101949646).

## Reaction sequence 50
(1) L-Tyrosine <=> 3-Iodo-L-tyrosine. Hydroiodic acid + 3-Iodo-L-tyrosine <=> Iodine + L-Tyrosine (R03539, EC 1.11.1.8). Catalysed by thyroid peroxidase: TPO (101932866).
(2) 3-Iodo-L-tyrosine <=> 3,5-Diiodo-L-tyrosine. Hydroiodic acid + 3,5-Diiodo-L-tyrosine <=> 3-Iodo-L-tyrosine + Iodine (R03973, EC 1.11.1.8). Catalysed by thyroid peroxidase: TPO.
(3) 3,5-Diiodo-L-tyrosine <=> Triiodothyronine. 3-Iodo-L-tyrosine + 3,5-Diiodo-L-tyrosine + Hydrogen peroxide <=> Triiodothyronine + Dehydroalanine + 2 H2O (R03953, EC 1.11.1.8). Catalysed by thyroid peroxidase: TPO.
(4) From the product of step 2: 3,5-Diiodo-L-tyrosine <=> Thyroxine. 2 3,5-Diiodo-L-tyrosine + Hydrogen peroxide <=> Thyroxine + Dehydroalanine + 2 H2O (R03208, EC 1.11.1.8). Catalysed by thyroid peroxidase: TPO.

## Reaction sequence 51
(1) L-Methionine <=> S-Adenosyl-L-methionine. Reaction R00177 (MAT1A, MAT2A, MAT2B, 101944417), as in step 1 of reaction sequence 10.
(2) S-Adenosyl-L-methionine <=> S-Adenosyl-L-homocysteine. S-Adenosyl-L-methionine + DNA cytosine <=> S-Adenosyl-L-homocysteine + 5-Methylcytosine in DNA (R04858, EC 2.1.1.37). Catalysed by DNA (cytosine-5)-methyltransferase 1: DNMT1 (101931324); DNA (cytosine-5)-methyltransferase 3: DNMT3A (101946629).
(3) S-Adenosyl-L-homocysteine <=> L-Homocysteine. S-Adenosyl-L-homocysteine + H2O <=> Adenosine + L-Homocysteine (R00192, EC 3.13.2.1). Catalysed by adenosylhomocysteinase: AHCYL2 (101945218), AHCY (101950213), AHCYL1 (101952204).
(4) L-Serine + L-Homocysteine <=> L-Cystathionine. L-Serine + L-Homocysteine <=> L-Cystathionine + H2O (R01290, EC 4.2.1.22). Catalysed by cystathionine beta-synthase: 101931261, 101934026.

## Reaction sequence 52
(1) IMP <=> N6-(1,2-Dicarboxyethyl)-AMP. GTP + IMP + L-Aspartate <=> GDP + Orthophosphate + N6-(1,2-Dicarboxyethyl)-AMP (R01135, EC 6.3.4.4). Catalysed by adenylosuccinate synthase: 101943549, ADSS1 (101945062), ADSS2 (101949333).
(2) N6-(1,2-Dicarboxyethyl)-AMP <=> AMP. N6-(1,2-Dicarboxyethyl)-AMP <=> Fumarate + AMP (R01083, EC 4.3.2.2). Catalysed by adenylosuccinate lyase: ADSL.
(3) AMP => ADP. ATP + AMP <=> 2 ADP (R00127, EC 2.7.4.3). Catalysed by adenylate kinase: AK7 (101938948), AK1 (101939006), AK5 (101942396), 101942472, AK8 (101945187), AK4 (101948593), AK2 (101952865); adenylate kinase: AK6 (101939239); adenylate/nucleoside-diphosphate kinase: AK9. Alternatively: Nucleoside triphosphate + AMP <=> NDP + ADP (R00333, EC 2.7.4.10). Catalysed by nucleoside-triphosphate--adenylate kinase: AK3 (101951335).
(4) ADP <=> ATP. ATP + NDP <=> ADP + Nucleoside triphosphate (R00331, EC 2.7.4.6). Catalysed by nucleoside-diphosphate kinase: NME7, NME6, NME3, 101950541, NME1, NME4; adenylate/nucleoside-diphosphate kinase: AK9.

## Reaction sequence 53
(1) 1-Phosphatidyl-D-myo-inositol <=> 1-Phosphatidyl-1D-myo-inositol 4-phosphate. ATP + 1-Phosphatidyl-D-myo-inositol <=> ADP + 1-Phosphatidyl-1D-myo-inositol 4-phosphate (R03361, EC 2.7.1.67). Catalysed by phosphatidylinositol 4-kinase A: PI4KA (101932464); phosphatidylinositol 4-kinase type 2: PI4K2A (101942533), PI4K2B (101948984); phosphatidylinositol 4-kinase B: PI4KB (101940461).
(2) 1-Phosphatidyl-1D-myo-inositol 4-phosphate <=> 1-Phosphatidyl-D-myo-inositol 4,5-bisphosphate. ATP + 1-Phosphatidyl-1D-myo-inositol 4-phosphate <=> ADP + 1-Phosphatidyl-D-myo-inositol 4,5-bisphosphate (R03469, EC 2.7.1.68). Catalysed by 1-phosphatidylinositol-4-phosphate 5-kinase: PIP5K1C (101933832), PIP5K1B (101941302), PIP5K1A (101941479); phosphatidylinositol-4-phosphate 5-kinase-like protein 1: PIP5KL1 (101941106).
(3) 1-Phosphatidyl-D-myo-inositol 4,5-bisphosphate <=> D-myo-Inositol 1,4,5-trisphosphate. 1-Phosphatidyl-D-myo-inositol 4,5-bisphosphate + H2O <=> D-myo-Inositol 1,4,5-trisphosphate + 1,2-Diacyl-sn-glycerol (R03435, EC 3.1.4.11). Catalysed by phosphatidylinositol phospholipase C, gamma-1: 101930905, PLCG1 (101935550); phosphatidylinositol phospholipase C, delta: PLCD3 (101933267), PLCD1 (101941573), PLCD4 (101944484); phosphatidylinositol phospholipase C, beta: PLCB2 (101930785), PLCB4 (101931546), PLCB1 (101932753), PLCB3 (101940400); phosphatidylinositol phospholipase C, gamma-2: PLCG2 (101932685); phosphatidylinositol phospholipase C, epsilon: PLCE1 (101944378); phosphatidylinositol phospholipase C, zeta: PLCZ1 (101931350); phosphatidylinositol phospholipase C, eta: PLCH2 (101931114), PLCH1 (101933764).
(4) D-myo-Inositol 1,4,5-trisphosphate <=> 1D-myo-Inositol 1,3,4,5-tetrakisphosphate. ATP + D-myo-Inositol 1,4,5-trisphosphate <=> ADP + 1D-myo-Inositol 1,3,4,5-tetrakisphosphate (R03433, EC 2.7.1.127). Catalysed by 1D-myo-inositol-triphosphate 3-kinase: 101942324, ITPKB (101948746), ITPKA (101951742).

## Reaction sequence 54
(1) 1D-myo-Inositol 1,3,4,5-tetrakisphosphate <=> 1D-myo-Inositol 1,3,4-trisphosphate. 1D-myo-Inositol 1,3,4,5-tetrakisphosphate + H2O <=> 1D-myo-Inositol 1,3,4-trisphosphate + Orthophosphate (R03430, EC 3.1.3.56). Catalysed by inositol polyphosphate 5-phosphatase INPP5A: INPP5A (101940311); inositol polyphosphate 5-phosphatase INPP5J/K: INPP5J (101945750), INPP5K (101948693).
(2) 1D-myo-Inositol 1,3,4-trisphosphate <=> D-myo-Inositol 3,4-bisphosphate. 1D-myo-Inositol 1,3,4-trisphosphate + H2O <=> D-myo-Inositol 3,4-bisphosphate + Orthophosphate (R03427, EC 3.1.3.57). Catalysed by inositol polyphosphate 1-phosphatase: INPP1 (101953281).
(3) D-myo-Inositol 3,4-bisphosphate <=> 1D-myo-Inositol 3-phosphate. D-myo-Inositol 3,4-bisphosphate + H2O <=> 1D-myo-Inositol 3-phosphate + Orthophosphate (R04372, EC 3.1.3.66). Catalysed by inositol polyphosphate-4-phosphatase: INPP4B (101948633), INPP4A (101948721).
(4) 1D-myo-Inositol 3-phosphate <=> myo-Inositol. 1D-myo-Inositol 3-phosphate + H2O <=> myo-Inositol + Orthophosphate (R01187, EC 3.1.3.25). Catalysed by myo-inositol-1(or 4)-monophosphatase: IMPA2 (101932283), IMPA1 (101935384).

## Reaction sequence 55
(1) [Protein]-L-serine <=> (Xyl)1 (Ser)1. UDP-D-xylose + [Protein]-L-serine <=> UDP + G00154 (R05925, EC 2.4.2.26). Catalysed by protein xylosyltransferase: XYLT1 (101942777), XYLT2 (101948787).
(2) (Xyl)1 (Ser)1 <=> (Gal)1 (Xyl)1 (Ser)1. UDP-D-galactose + G00154 <=> UDP + G00155 (R05926, EC 2.4.1.133). Catalysed by xylosylprotein 4-beta-galactosyltransferase: B4GALT7 (101942960).
(3) (Gal)1 (Xyl)1 (Ser)1 <=> (Gal)2 (Xyl)1 (Ser)1. UDP-D-galactose + G00155 <=> UDP + G00156 (R05927, EC 2.4.1.134). Catalysed by galactosylxylosylprotein 3-beta-galactosyltransferase: B3GALT6 (101943011).
(4) (Gal)2 (Xyl)1 (Ser)1 <=> (Gal)2 (GlcA)1 (Xyl)1 (Ser)1. UDP-D-glucuronate + G00156 <=> UDP + G00157 (R05928, EC 2.4.1.135). Catalysed by galactosylgalactosylxylosylprotein 3-beta-glucuronosyltransferase 3: B3GAT3 (101940176).

## Reaction sequence 56
(1) L-Tryptophan <=> 5-Hydroxy-L-tryptophan. Tetrahydrobiopterin + L-Tryptophan + Oxygen <=> 5-Hydroxy-L-tryptophan + Dihydrobiopterin + H2O (R01814, EC 1.14.16.4). Catalysed by tryptophan 5-monooxygenase: TPH2 (101933912), TPH1 (101948172).
(2) 5-Hydroxy-L-tryptophan <=> Serotonin. 5-Hydroxy-L-tryptophan <=> Serotonin + CO2 (R02701, EC 4.1.1.28). Catalysed by aromatic-L-amino-acid/L-tryptophan decarboxylase: DDC.
(3) Serotonin <=> N-Acetylserotonin. Acetyl-CoA + Serotonin <=> CoA + N-Acetylserotonin (R02911, EC 2.3.1.87). Catalysed by arylalkylamine N-acetyltransferase: AANAT (101949766).
(4) N-Acetylserotonin <=> Melatonin. S-Adenosyl-L-methionine + N-Acetylserotonin <=> S-Adenosyl-L-homocysteine + Melatonin (R03130, EC 2.1.1.4). Catalysed by acetylserotonin O-methyltransferase: ASMT (101936567), 101938338.

This pathway is Metabolic pathways - Chrysemys picta (western painted turtle).
KEGG pathway cpic01100
